Fatty acid biosynthesis - Sphingobium sp. YG1
KEGG pathway spyg00061
Organism: Sphingobium sp. YG1 (Prokaryotes > Bacteria > Alphaproteobacteria > Sphingobium)
Projected from a reference pathway through KEGG orthologs, so not all of it need apply to this organism.
Class: Metabolism > Lipid metabolism

Fatty acid biosynthesis, elongation (module M00083, complete in this genome)
1) Acetyl-[acyl-carrier protein] + Malonyl-[acyl-carrier protein] => Acetoacetyl-[acp]. Acetyl-[acyl-carrier protein] + Malonyl-[acyl-carrier protein] <=> Acetoacetyl-[acp] + CO2 + Acyl-carrier protein (R04355, EC 2.3.1.179). Catalysed by 3-oxoacyl-[acyl-carrier-protein] synthase II: YGS_C1P0461.
2) Acetoacetyl-[acp] <=> (3R)-3-Hydroxybutanoyl-[acyl-carrier protein]. (3R)-3-Hydroxybutanoyl-[acyl-carrier protein] + NADP+ <=> Acetoacetyl-[acp] + NADPH + H+ (R04533, EC 1.1.1.100). Catalysed by 3-oxoacyl-[acyl-carrier protein] reductase: YGS_C1P0458, YGS_C1P1164, YGS_C2P0758.
3) (3R)-3-Hydroxybutanoyl-[acyl-carrier protein] <=> But-2-enoyl-[acyl-carrier protein]. (3R)-3-Hydroxybutanoyl-[acyl-carrier protein] <=> But-2-enoyl-[acyl-carrier protein] + H2O (R04428, EC 4.2.1.59). Catalysed by 3-hydroxyacyl-[acyl-carrier-protein] dehydratase: YGS_C1P1581.
4) But-2-enoyl-[acyl-carrier protein] <=> Butyryl-[acp]. Butyryl-[acp] + NAD+ <=> But-2-enoyl-[acyl-carrier protein] + NADH + H+ (R04429, EC 1.3.1.9). Catalysed by enoyl-[acyl-carrier protein] reductase I: YGS_C1P3006, YGS_C2P0752; enoyl-[acyl-carrier protein] reductase II: YGS_C1P0062. Alternatively: Butyryl-[acp] + NADP+ <=> But-2-enoyl-[acyl-carrier protein] + NADPH + H+ (R04430, EC 1.3.1.10). Catalysed by enoyl-[acyl-carrier protein] reductase I: YGS_C1P3006, YGS_C2P0752.
5) Butyryl-[acp] + Malonyl-[acyl-carrier protein] => 3-Oxohexanoyl-[acp]. Butyryl-[acp] + Malonyl-[acyl-carrier protein] <=> 3-Oxohexanoyl-[acp] + CO2 + Acyl-carrier protein (R04952, EC 2.3.1.179). Catalysed by 3-oxoacyl-[acyl-carrier-protein] synthase II: YGS_C1P0461.
6) 3-Oxohexanoyl-[acp] <=> (3R)-3-Hydroxyhexanoyl-[acyl-carrier protein]. (3R)-3-Hydroxyhexanoyl-[acyl-carrier protein] + NADP+ <=> 3-Oxohexanoyl-[acp] + NADPH + H+ (R04953, EC 1.1.1.100). Catalysed by 3-oxoacyl-[acyl-carrier protein] reductase: YGS_C1P0458, YGS_C1P1164, YGS_C2P0758.
7) (3R)-3-Hydroxyhexanoyl-[acyl-carrier protein] <=> trans-Hex-2-enoyl-[acp]. (3R)-3-Hydroxyhexanoyl-[acyl-carrier protein] <=> trans-Hex-2-enoyl-[acp] + H2O (R04954, EC 4.2.1.59). Catalysed by 3-hydroxyacyl-[acyl-carrier-protein] dehydratase: YGS_C1P1581.
8) trans-Hex-2-enoyl-[acp] <=> Hexanoyl-[acp]. Hexanoyl-[acp] + NAD+ <=> trans-Hex-2-enoyl-[acp] + NADH + H+ (R04955, EC 1.3.1.9). Catalysed by enoyl-[acyl-carrier protein] reductase I: YGS_C1P3006, YGS_C2P0752; enoyl-[acyl-carrier protein] reductase II: YGS_C1P0062. Alternatively: Hexanoyl-[acp] + NADP+ <=> trans-Hex-2-enoyl-[acp] + NADPH + H+ (R04956, EC 1.3.1.10). Catalysed by enoyl-[acyl-carrier protein] reductase I: YGS_C1P3006, YGS_C2P0752.
9) Hexanoyl-[acp] + Malonyl-[acyl-carrier protein] => 3-Oxooctanoyl-[acp]. Hexanoyl-[acp] + Malonyl-[acyl-carrier protein] <=> 3-Oxooctanoyl-[acp] + CO2 + Acyl-carrier protein (R04957, EC 2.3.1.179). Catalysed by 3-oxoacyl-[acyl-carrier-protein] synthase II: YGS_C1P0461.
10) 3-Oxooctanoyl-[acp] <=> (3R)-3-Hydroxyoctanoyl-[acyl-carrier protein]. (3R)-3-Hydroxyoctanoyl-[acyl-carrier protein] + NADP+ <=> 3-Oxooctanoyl-[acp] + NADPH + H+ (R04536, EC 1.1.1.100). Catalysed by 3-oxoacyl-[acyl-carrier protein] reductase: YGS_C1P0458, YGS_C1P1164, YGS_C2P0758.
11) (3R)-3-Hydroxyoctanoyl-[acyl-carrier protein] <=> trans-Oct-2-enoyl-[acp]. (3R)-3-Hydroxyoctanoyl-[acyl-carrier protein] <=> trans-Oct-2-enoyl-[acp] + H2O (R04537, EC 4.2.1.59). Catalysed by 3-hydroxyacyl-[acyl-carrier-protein] dehydratase: YGS_C1P1581.
12) trans-Oct-2-enoyl-[acp] <=> Octanoyl-[acp]. Octanoyl-[acp] + NAD+ <=> trans-Oct-2-enoyl-[acp] + NADH + H+ (R04958, EC 1.3.1.9). Catalysed by enoyl-[acyl-carrier protein] reductase I: YGS_C1P3006, YGS_C2P0752; enoyl-[acyl-carrier protein] reductase II: YGS_C1P0062. Alternatively: Octanoyl-[acp] + NADP+ <=> trans-Oct-2-enoyl-[acp] + NADPH + H+ (R04959, EC 1.3.1.10). Catalysed by enoyl-[acyl-carrier protein] reductase I: YGS_C1P3006, YGS_C2P0752.
13) Octanoyl-[acp] + Malonyl-[acyl-carrier protein] => 3-Oxodecanoyl-[acp]. Octanoyl-[acp] + Malonyl-[acyl-carrier protein] <=> 3-Oxodecanoyl-[acp] + CO2 + Acyl-carrier protein (R04960, EC 2.3.1.179). Catalysed by 3-oxoacyl-[acyl-carrier-protein] synthase II: YGS_C1P0461.
14) 3-Oxodecanoyl-[acp] <=> (3R)-3-Hydroxydecanoyl-[acyl-carrier protein]. (3R)-3-Hydroxydecanoyl-[acyl-carrier protein] + NADP+ <=> 3-Oxodecanoyl-[acp] + NADPH (R04534, EC 1.1.1.100). Catalysed by 3-oxoacyl-[acyl-carrier protein] reductase: YGS_C1P0458, YGS_C1P1164, YGS_C2P0758.
15) (3R)-3-Hydroxydecanoyl-[acyl-carrier protein] <=> trans-Dec-2-enoyl-[acp]. (3R)-3-Hydroxydecanoyl-[acyl-carrier protein] <=> trans-Dec-2-enoyl-[acp] + H2O (R04535, EC 4.2.1.59). Catalysed by 3-hydroxyacyl-[acyl-carrier-protein] dehydratase: YGS_C1P1581.
16) trans-Dec-2-enoyl-[acp] <=> Decanoyl-[acp]. Decanoyl-[acp] + NAD+ <=> trans-Dec-2-enoyl-[acp] + NADH + H+ (R04961, EC 1.3.1.9). Catalysed by enoyl-[acyl-carrier protein] reductase I: YGS_C1P3006, YGS_C2P0752; enoyl-[acyl-carrier protein] reductase II: YGS_C1P0062. Alternatively: Decanoyl-[acp] + NADP+ <=> trans-Dec-2-enoyl-[acp] + NADPH + H+ (R04962, EC 1.3.1.10). Catalysed by enoyl-[acyl-carrier protein] reductase I: YGS_C1P3006, YGS_C2P0752.
17) Decanoyl-[acp] + Malonyl-[acyl-carrier protein] => 3-Oxododecanoyl-[acp]. Decanoyl-[acp] + Malonyl-[acyl-carrier protein] <=> 3-Oxododecanoyl-[acp] + CO2 + Acyl-carrier protein (R04963, EC 2.3.1.179). Catalysed by 3-oxoacyl-[acyl-carrier-protein] synthase II: YGS_C1P0461.
18) 3-Oxododecanoyl-[acp] <=> (3R)-3-Hydroxydodecanoyl-[acyl-carrier protein]. (3R)-3-Hydroxydodecanoyl-[acyl-carrier protein] + NADP+ <=> 3-Oxododecanoyl-[acp] + NADPH + H+ (R04964, EC 1.1.1.100). Catalysed by 3-oxoacyl-[acyl-carrier protein] reductase: YGS_C1P0458, YGS_C1P1164, YGS_C2P0758.
19) (3R)-3-Hydroxydodecanoyl-[acyl-carrier protein] <=> trans-Dodec-2-enoyl-[acp]. (3R)-3-Hydroxydodecanoyl-[acyl-carrier protein] <=> trans-Dodec-2-enoyl-[acp] + H2O (R04965, EC 4.2.1.59). Catalysed by 3-hydroxyacyl-[acyl-carrier-protein] dehydratase: YGS_C1P1581.
20) trans-Dodec-2-enoyl-[acp] <=> Dodecanoyl-[acyl-carrier protein]. Dodecanoyl-[acyl-carrier protein] + NAD+ <=> trans-Dodec-2-enoyl-[acp] + NADH + H+ (R04724, EC 1.3.1.9). Catalysed by enoyl-[acyl-carrier protein] reductase I: YGS_C1P3006, YGS_C2P0752; enoyl-[acyl-carrier protein] reductase II: YGS_C1P0062. Alternatively: Dodecanoyl-[acyl-carrier protein] + NADP+ <=> trans-Dodec-2-enoyl-[acp] + NADPH + H+ (R04725, EC 1.3.1.10). Catalysed by enoyl-[acyl-carrier protein] reductase I: YGS_C1P3006, YGS_C2P0752.
21) Dodecanoyl-[acyl-carrier protein] + Malonyl-[acyl-carrier protein] => 3-Oxotetradecanoyl-[acp]. Dodecanoyl-[acyl-carrier protein] + Malonyl-[acyl-carrier protein] <=> 3-Oxotetradecanoyl-[acp] + CO2 + Acyl-carrier protein (R04726, EC 2.3.1.179). Catalysed by 3-oxoacyl-[acyl-carrier-protein] synthase II: YGS_C1P0461.
22) 3-Oxotetradecanoyl-[acp] <=> (3R)-3-Hydroxytetradecanoyl-[acyl-carrier protein]. (3R)-3-Hydroxytetradecanoyl-[acyl-carrier protein] + NADP+ <=> 3-Oxotetradecanoyl-[acp] + NADPH + H+ (R04566, EC 1.1.1.100). Catalysed by 3-oxoacyl-[acyl-carrier protein] reductase: YGS_C1P0458, YGS_C1P1164, YGS_C2P0758.
23) (3R)-3-Hydroxytetradecanoyl-[acyl-carrier protein] <=> trans-Tetradec-2-enoyl-[acp]. (3R)-3-Hydroxytetradecanoyl-[acyl-carrier protein] <=> trans-Tetradec-2-enoyl-[acp] + H2O (R04568, EC 4.2.1.59). Catalysed by 3-hydroxyacyl-[acyl-carrier-protein] dehydratase: YGS_C1P1581.
24) trans-Tetradec-2-enoyl-[acp] <=> Tetradecanoyl-[acp]. Tetradecanoyl-[acp] + NAD+ <=> trans-Tetradec-2-enoyl-[acp] + NADH + H+ (R04966, EC 1.3.1.9). Catalysed by enoyl-[acyl-carrier protein] reductase I: YGS_C1P3006, YGS_C2P0752; enoyl-[acyl-carrier protein] reductase II: YGS_C1P0062. Alternatively: Tetradecanoyl-[acp] + NADP+ <=> trans-Tetradec-2-enoyl-[acp] + NADPH + H+ (R04967, EC 1.3.1.10). Catalysed by enoyl-[acyl-carrier protein] reductase I: YGS_C1P3006, YGS_C2P0752.
25) Tetradecanoyl-[acp] + Malonyl-[acyl-carrier protein] => 3-Oxohexadecanoyl-[acp]. Tetradecanoyl-[acp] + Malonyl-[acyl-carrier protein] <=> 3-Oxohexadecanoyl-[acp] + CO2 + Acyl-carrier protein (R04968, EC 2.3.1.179). Catalysed by 3-oxoacyl-[acyl-carrier-protein] synthase II: YGS_C1P0461.
26) 3-Oxohexadecanoyl-[acp] <=> (3R)-3-Hydroxypalmitoyl-[acyl-carrier protein]. (3R)-3-Hydroxypalmitoyl-[acyl-carrier protein] + NADP+ <=> 3-Oxohexadecanoyl-[acp] + NADPH + H+ (R04543, EC 1.1.1.100). Catalysed by 3-oxoacyl-[acyl-carrier protein] reductase: YGS_C1P0458, YGS_C1P1164, YGS_C2P0758.
27) (3R)-3-Hydroxypalmitoyl-[acyl-carrier protein] <=> trans-Hexadec-2-enoyl-[acp]. (3R)-3-Hydroxypalmitoyl-[acyl-carrier protein] <=> trans-Hexadec-2-enoyl-[acp] + H2O (R04544, EC 4.2.1.59). Catalysed by 3-hydroxyacyl-[acyl-carrier-protein] dehydratase: YGS_C1P1581.
28) trans-Hexadec-2-enoyl-[acp] <=> Hexadecanoyl-[acp]. Hexadecanoyl-[acp] + NAD+ <=> trans-Hexadec-2-enoyl-[acp] + NADH + H+ (R04969, EC 1.3.1.9). Catalysed by enoyl-[acyl-carrier protein] reductase I: YGS_C1P3006, YGS_C2P0752; enoyl-[acyl-carrier protein] reductase II: YGS_C1P0062. Alternatively: Hexadecanoyl-[acp] + NADP+ <=> trans-Hexadec-2-enoyl-[acp] + NADPH + H+ (R04970, EC 1.3.1.10). Catalysed by enoyl-[acyl-carrier protein] reductase I: YGS_C1P3006, YGS_C2P0752.

Fatty acid biosynthesis, initiation (module M00082, complete in this genome)
1) Acetyl-CoA <=> Malonyl-CoA. ATP + Acetyl-CoA + HCO3- <=> ADP + Orthophosphate + Malonyl-CoA (R00742, EC 6.4.1.2). Catalysed by acetyl-CoA carboxylase, biotin carboxylase subunit: YGS_C1P0025, YGS_C1P1347; acetyl-CoA carboxylase carboxyl transferase subunit alpha: YGS_C1P1571; acetyl-CoA carboxylase carboxyl transferase subunit beta: YGS_C1P0687; acetyl-CoA carboxylase biotin carboxyl carrier protein: YGS_C1P0026, YGS_C1P1338, YGS_C1P1348.
2) Malonyl-CoA => Malonyl-[acyl-carrier protein]. Malonyl-CoA + Acyl-carrier protein <=> CoA + Malonyl-[acyl-carrier protein] (R01626, EC 2.3.1.39). Catalysed by [acyl-carrier-protein] S-malonyltransferase: YGS_C1P0456.
3) From the substrate of step 1: Acetyl-CoA => Acetyl-[acyl-carrier protein]. Reaction R01624. No gene is listed for this step.
4) Acetyl-[acyl-carrier protein] + Malonyl-[acyl-carrier protein] => Acetoacetyl-[acp]. Reaction R04355 (YGS_C1P0461), as in step 1 of module M00083.
* Alternative to steps 3-4: Acetyl-CoA + Malonyl-[acyl-carrier protein] => Acetoacetyl-[acp]. Acetyl-CoA + Malonyl-[acyl-carrier protein] <=> Acetoacetyl-[acp] + CoA + CO2 (R10707, EC 2.3.1.180). Catalysed by 3-oxoacyl-[acyl-carrier-protein] synthase III: YGS_C1P2397.

Further reactions
* Hexadecanoic acid => Palmitoyl-CoA. ATP + Hexadecanoic acid + CoA <=> AMP + Palmitoyl-CoA + Diphosphate (R01280, EC 6.2.1.3). Catalysed by long-chain-fatty-acid---CoA ligase: YGS_C1P2427, YGS_C2P0701, YGS_C2P1310.
* Acyl-[acyl-carrier protein] + Malonyl-[acyl-carrier protein] => 3-Oxoacyl-[acyl-carrier protein]. Acyl-[acyl-carrier protein] + Malonyl-[acyl-carrier protein] <=> 3-Oxoacyl-[acyl-carrier protein] + CO2 + Acyl-carrier protein (R02768, EC 2.3.1.179). Catalysed by 3-oxoacyl-[acyl-carrier-protein] synthase II: YGS_C1P0461.
* 3-Oxoacyl-[acyl-carrier protein] <=> (3R)-3-Hydroxyacyl-[acyl-carrier protein]. (3R)-3-Hydroxyacyl-[acyl-carrier protein] + NADP+ <=> 3-Oxoacyl-[acyl-carrier protein] + NADPH + H+ (R02767, EC 1.1.1.100). Catalysed by 3-oxoacyl-[acyl-carrier protein] reductase: YGS_C1P0458, YGS_C1P1164, YGS_C2P0758.
* (3R)-3-Hydroxyacyl-[acyl-carrier protein] <=> trans-2,3-Dehydroacyl-[acyl-carrier protein]. (3R)-3-Hydroxyacyl-[acyl-carrier protein] <=> trans-2,3-Dehydroacyl-[acyl-carrier protein] + H2O (R10208, EC 4.2.1.59). Catalysed by 3-hydroxyacyl-[acyl-carrier-protein] dehydratase: YGS_C1P1581.
* trans-2,3-Dehydroacyl-[acyl-carrier protein] <=> Acyl-[acyl-carrier protein]. Acyl-[acyl-carrier protein] + NAD+ <=> trans-2,3-Dehydroacyl-[acyl-carrier protein] + NADH + H+ (R01403, EC 1.3.1.9). Catalysed by enoyl-[acyl-carrier protein] reductase I: YGS_C1P3006, YGS_C2P0752; enoyl-[acyl-carrier protein] reductase II: YGS_C1P0062.
* trans-2,3-Dehydroacyl-[acyl-carrier protein] <=> Acyl-[acyl-carrier protein]. Acyl-[acyl-carrier protein] + NADP+ <=> trans-2,3-Dehydroacyl-[acyl-carrier protein] + NADPH + H+ (R01404, EC 1.3.1.10). Catalysed by enoyl-[acyl-carrier protein] reductase I: YGS_C1P3006, YGS_C2P0752.
* Hexadecanoyl-[acp] + Malonyl-[acyl-carrier protein] => 3-Oxostearoyl-[acp]. Hexadecanoyl-[acp] + Malonyl-[acyl-carrier protein] <=> 3-Oxostearoyl-[acp] + Acyl-carrier protein + CO2 (R07762, EC 2.3.1.179). Catalysed by 3-oxoacyl-[acyl-carrier-protein] synthase II: YGS_C1P0461.
* 3-Oxostearoyl-[acp] <=> (3R)-3-Hydroxyoctadecanoyl-[acyl-carrier protein]. 3-Oxostearoyl-[acp] + NADPH + H+ <=> (3R)-3-Hydroxyoctadecanoyl-[acyl-carrier protein] + NADP+ (R07763, EC 1.1.1.100). Catalysed by 3-oxoacyl-[acyl-carrier protein] reductase: YGS_C1P0458, YGS_C1P1164, YGS_C2P0758.
* (3R)-3-Hydroxyoctadecanoyl-[acyl-carrier protein] <=> (2E)-Octadecenoyl-[acp]. (3R)-3-Hydroxyoctadecanoyl-[acyl-carrier protein] <=> (2E)-Octadecenoyl-[acp] + H2O (R07764, EC 2.3.1.-, 4.2.1.-). Catalysed by 3-hydroxyacyl-[acyl-carrier-protein] dehydratase: YGS_C1P1581.
* (2E)-Octadecenoyl-[acp] <=> Octadecanoyl-[acyl-carrier protein]. (2E)-Octadecenoyl-[acp] + NADH + H+ <=> Octadecanoyl-[acyl-carrier protein] + NAD+ (R07765, EC 1.3.1.9). Catalysed by enoyl-[acyl-carrier protein] reductase I: YGS_C1P3006, YGS_C2P0752; enoyl-[acyl-carrier protein] reductase II: YGS_C1P0062.
* Long-chain fatty acid => Long-chain acyl-CoA. ATP + Long-chain fatty acid + CoA <=> AMP + Diphosphate + Long-chain acyl-CoA (R00390, EC 6.2.1.3). Catalysed by long-chain-fatty-acid---CoA ligase: YGS_C1P2427, YGS_C2P0701, YGS_C2P1310.

Modules complete in this genome
* beta-Oxidation, acyl-CoA synthesis (M00086)
* Fatty acid biosynthesis, initiation (M00082)
* Fatty acid biosynthesis, elongation (M00083)
